One subsystem of scoGEM, a genome-scale metabolic model of Streptomyces coelicolor A3(2): 9 reactions and 12 genes.
The model file names no subsystems; reactions are grouped by the subsystem or pathway that their identifiers have in BiGG, VMH, KEGG or MetaCyc, so a group may be only a fragment of its pathway.

1. 4-coumarate coenzyme A ligase;4-coumarate:CoA ligase;4-coumaroyl-CoA synthetase;4-coumarate-CoA ligase;4-coumarate--CoA ligase, EC 6.2.1.12
   4-coumarate + ATP + Coenzyme A -> AMP + 4-coumaroyl-CoA + Diphosphate  (cytoplasm)
   Genes: SCO4383

2. p-hydroxybenzoate hydroxylase;4-hydroxybenzoate hydroxylase, EC 1.14.13.2
   4-hydroxybenzoate + H+ + Nicotinamide adenine dinucleotide phosphate - reduced + O2 -> 3,4-Dihydroxybenzoate + H2O + Nicotinamide adenine dinucleotide phosphate  (cytoplasm)
   Genes: SCO3084 or SCO1308

3. protocatechuate 3,4-dioxygenase, EC 1.13.11.3
   3,4-Dihydroxybenzoate + O2 -> cis,cis-Butadiene-1,2,4-tricarboxylate + 2 H+  (cytoplasm)
   Genes: SCO6699 and SCO6700

4. 3-carboxy-cis,cis-muconate cycloisomerase, EC 5.5.1.2
   cis,cis-Butadiene-1,2,4-tricarboxylate + H+ <-> 4-Carboxymuconolactone  (cytoplasm)
   Genes: SCO6698

5. trans-caffeate:CoA ligase;caffeate coenzyme A ligase;caffeate-CoA ligase;trans-caffeate coenzyme A ligase;caffeoyl-CoA synthetase;trans-caffeate--CoA ligase, EC 6.2.1.12
   trans-caffeate + ATP + Coenzyme A -> AMP + trans-caffeoyl-CoA + Diphosphate  (cytoplasm)
   Genes: SCO4383

6. 3-oxoadipate enol-lactone hydrolase, EC 3.1.1.24
   5-Oxo-4,5-dihydrofuran-2-acetate + H2O <-> 3-Oxoadipate + H+  (cytoplasm)
   Genes: SC3A7.07 or SCO6697

7. 3-oxoadipate CoA-transferase, EC 2.8.3.6
   3-Oxoadipate + Succinyl-CoA <-> 3-Oxoadipyl-CoA + Succinate  (cytoplasm)
   Genes: SCO6702 and SCO6703

8. vanillin dehydrogenase, EC 1.2.1.67
   H2O + Nicotinamide adenine dinucleotide + vanillin -> 2 H+ + Nicotinamide adenine dinucleotide - reduced + Vanillate  (cytoplasm)
   Genes: SCO6441

9. vanillate:oxygen oxidoreductase (demethylating), EC 1.14.13.82
   H+ + Nicotinamide adenine dinucleotide - reduced + O2 + Vanillate -> 3,4-Dihydroxybenzoate + Formaldehyde + H2O + Nicotinamide adenine dinucleotide  (cytoplasm)
   Genes: SC5A7.30c

Subsystem: Aromatic Compounds Degradation, B Ketoadipate pathway